Gallimonas_sp944367465_corn_gapFilled_adapted (ParkinsonLab/Chicken_microbiome): peptidoglycan maturation (meso-diaminopimelate containing)
Organism: an organism or community that the file does not name
5 reactions and 1 gene.

reaction | equation | compartment | EC | gene rule | PMID
murein D,D-carboxypeptidase (murein5p5p) (periplasm) | H2O + two linked disacharide pentapeptide murein units (uncrosslinked, middle of chain) <-> D-Alanine + two linked disacharide pentapeptide and tetrapeptide murein units (uncrosslinked, middle of chain) | cytosol | 3.4.16.4 | k141_171_2896_4449 | -
murein D,D-carboxypeptidase (murein5px4p) (periplasm) | D-Alanine + two disacharide linked murein units, tetrapeptide corsslinked tetrapeptide (A2pm->D-ala) (middle of chain) -> H2O + two disacharide linked murein units, pentapeptide crosslinked tetrapeptide (A2pm->D-ala) (middle of chain) | cytosol | 3.4.16.4 | k141_171_2896_4449 | -
murein D,D-carboxypeptidase (murein5px4px4p) (periplasm) | D-Alanine + three disacharide linked murein units (tetrapeptide crosslinked tetrapeptide (A2pm->D-ala) & tetrapeptide corsslinked tetrapeptide (A2pm->D-ala)) (middle of chain) -> H2O + three disacharide linked murein units (pentapeptide crosslinked tetrapeptide (A2pm->D-ala) tetrapeptide corsslinked tetrapeptide (A2pm->D-ala)) (middle of chain) | cytosol | 3.4.16.4 | k141_171_2896_4449 | -
murein D,D-carboxypeptidase (murein5p4p) (periplasm) | H2O + two linked disacharide pentapeptide and tetrapeptide murein units (uncrosslinked, middle of chain) <-> D-Alanine + two linked disacharide tetrapeptide murein units (uncrosslinked, middle of chain) | cytosol | 3.4.16.4 | k141_171_2896_4449 | -
murein D,D-carboxypeptidase (murein5p3p) (periplasm) | H2O + two linked disacharide pentapeptide and tripeptide murein units (uncrosslinked, middle of chain) <-> D-Alanine + two linked disacharide tetrapeptide and tripeptide murein units (uncrosslinked, middle of chain) | cytosol | 3.4.16.4 | k141_171_2896_4449 | -